Cardiolipin Biosynthesis CL(18:0/20:4(5Z,8Z,11Z,14Z)/18:0/20:4(5Z,8Z,11Z,14Z)) (SMP0093717, PW094738)

Organism: Rattus norvegicus
Category: Metabolic

Summary
Cardiolipin (CL) is an important component of the inner mitochondrial membrane where it constitutes about 20% of the total lipid composition. It is essential for the optimal function of numerous enzymes that are involved in mitochondrial energy metabolism (Wikipedia). Cardiolipin biosynthesis occurs mainly in the mitochondria, but there also exists an alternative synthesis route for CDP-diacylglycerol that takes place in the endoplasmic reticulum. This second route may supplement this pathway. All membrane-localized enzymes are coloured dark green in the image. First, dihydroxyacetone phosphate (or glycerone phosphate) from glycolysis is used by the cytosolic enzyme glycerol-3-phosphate dehydrogenase [NAD(+)] to synthesize sn-glycerol 3-phosphate. Second, the mitochondrial outer membrane enzyme glycerol-3-phosphate acyltransferase esterifies an acyl-group to the sn-1 position of sn-glycerol 3-phosphate to form 1-acyl-sn-glycerol 3-phosphate (lysophosphatidic acid or LPA). Third, the enzyme 1-acyl-sn-glycerol-3-phosphate acyltransferase converts LPA into phosphatidic acid (PA or 1,2-diacyl-sn-glycerol 3-phosphate) by esterifying an acyl-group to the sn-2 position of the glycerol backbone. PA is then transferred to the inner mitochondrial membrane to continue cardiolipin synthesis. Fourth, magnesium-dependent phosphatidate cytidylyltransferase catalyzes the conversion of PA into CDP-diacylglycerol. Fifth, CDP-diacylglycerol--glycerol-3-phosphate 3-phosphatidyltransferase synthesizes phosphatidylglycerophosphate (PGP). Sixth, phosphatidylglycerophosphatase and protein-tyrosine phosphatase dephosphorylates PGP to form phosphatidylglycerol (PG). Last, cardiolipin synthase catalyzes the synthesis of cardiolipin by transferring a phosphatidyl group from a second CDP-diacylglycerol to PG. It requires a divalent metal cation cofactor.

Proteins
Phosphatidate cytidylyltransferase (Cds2, G3V8W2); Phosphatidylglycerophosphatase and protein-tyrosine phosphatase 1 (Ptpmt1, G3V7B6); CDP-diacylglycerol--glycerol-3-phosphate 3-phosphatidyltransferase (Pgs1, D4A5W8); Cardiolipin synthase (CMP-forming) (Crls1, Q5U2V5); Glycerol-3-phosphate dehydrogenase [NAD(+)] (Gpd1l, D3ZAP9); Glycerol-3-phosphate acyltransferase 2, mitochondrial (Gpat2, D3ZI76); 1-acylglycerol-3-phosphate O-acyltransferase 1

Metabolites
Arachidonyl-CoA; CDP-DG(18:0/20:4(5Z,8Z,11Z,14Z)); CL(18:0/20:4(5Z,8Z,11Z,14Z)/18:0/20:4(5Z,8Z,11Z,14Z)); Coenzyme A; Cytidine monophosphate; Cytidine triphosphate; Dihydroxyacetone phosphate; Glycerol 3-phosphate; Hydrogen Ion; LPA(18:0/0:0); NAD; NADH; PA(18:0/20:4(5Z,8Z,11Z,14Z)); PG(18:0/20:4(5Z,8Z,11Z,14Z)); PGP(18:0/20:4(5Z,8Z,11Z,14Z)); Phosphate; Pyrophosphate; Stearoyl-CoA; Water

Reactions and transport
1. NADH + Dihydroxyacetone phosphate + Hydrogen Ion => NAD + Glycerol 3-phosphate; catalyst: Glycerol-3-phosphate dehydrogenase [NAD(+)], cytoplasmic (Gpd1l)
2. Stearoyl-CoA + Glycerol 3-phosphate => Coenzyme A + LPA(18:0/0:0); catalyst: Glycerol-3-phosphate acyltransferase 2, mitochondrial (Gpat2)
3. LPA(18:0/0:0) + Arachidonyl-CoA => Coenzyme A + PA(18:0/20:4(5Z,8Z,11Z,14Z)); catalyst: 1-acylglycerol-3-phosphate O-acyltransferase 1
4. Transport: PA(18:0/20:4(5Z,8Z,11Z,14Z)) [Mitochondrial Outer Membrane] => PA(18:0/20:4(5Z,8Z,11Z,14Z)) [Mitochondrial Inner Membrane]
5. Cytidine triphosphate + PA(18:0/20:4(5Z,8Z,11Z,14Z)) => CDP-DG(18:0/20:4(5Z,8Z,11Z,14Z)) + Pyrophosphate; catalyst: Phosphatidate cytidylyltransferase (Cds2); EC 2.7.7.41
6. CDP-DG(18:0/20:4(5Z,8Z,11Z,14Z)) + Glycerol 3-phosphate => PGP(18:0/20:4(5Z,8Z,11Z,14Z)) + Cytidine monophosphate; catalyst: CDP-diacylglycerol--glycerol-3-phosphate 3-phosphatidyltransferase (Pgs1); EC 2.7.8.5
7. PGP(18:0/20:4(5Z,8Z,11Z,14Z)) + Water => PG(18:0/20:4(5Z,8Z,11Z,14Z)) + Phosphate; catalyst: Phosphatidylglycerophosphatase and protein-tyrosine phosphatase 1 (Ptpmt1)
8. CDP-DG(18:0/20:4(5Z,8Z,11Z,14Z)) + PG(18:0/20:4(5Z,8Z,11Z,14Z)) => Cytidine monophosphate + CL(18:0/20:4(5Z,8Z,11Z,14Z)/18:0/20:4(5Z,8Z,11Z,14Z)); catalyst: Cardiolipin synthase (CMP-forming) (Crls1)

Linked pathways
Glycolysis via Dihydroxyacetone phosphate